2702.168 (emmamglass/bacterialvaginosis_interactions): Purine metabolism
Organism: Gardnerella vaginalis
61 reactions and 55 genes.
The model file names no subsystems; reactions are grouped by the subsystem or pathway that their identifiers have in BiGG, VMH, KEGG or MetaCyc, so a group may be only a fragment of its pathway.
The model names genes by KEGG entries, such as gvg:HMPREF0421_20854. These are probably homologs, not this organism's own genes.

reaction | equation | compartment | EC | gene rule | PMID
1-(5'-Phosphoribosyl)-5-Amino-4-Imidazolecarboxamide:Pyrophosphate Phosphoribosyltransferase | 5-Amino-4-imidazolecarboxyamide + PRPP => AICAR + PPi + H+ | cytosol | 2.4.2.7 | gvg:HMPREF0421_20854 or syf:Synpcc7942_2454 or mby:MSBRM_2908 | -
10-Formyltetrahydrofolate:5'-phosphoribosyl-5-amino-4- | 10-Formyltetrahydrofolate + AICAR <=> FAICAR + Tetrahydrofolate | cytosol | 2.1.2.3 | gvh:HMPREF9231_0718 | -
Phosphoribosylglycinamide Formyltransferase | 10-Formyltetrahydrofolate + GAR <=> H+ + Tetrahydrofolate + N-Formyl-GAR | cytosol | 2.1.2.2 | gvg:HMPREF0421_20872 | -
Phosphoribosylformylglycinamidine Synthase | H2O + ATP + L-Glutamine + N-Formyl-GAR => ADP + Phosphate + L-Glutamate + H+ + 5'-Phosphoribosylformylglycinamidine | cytosol | 6.3.5.3 | gvh:HMPREF9231_0694 | -
Phosphoribosylformylglycinamidine Cyclo-Ligase | 5'-Phosphoribosylformylglycinamidine + ATP <=> AIR + ADP + Phosphate + H+ | cytosol | 6.3.3.1 | gva:HMPREF0424_1033 or erm:EYR00_11420 or clt:CM240_2724 | -
5-Amino-1-(5-Phospho-D-Ribosyl)Imidazole:Carbon-Dioxide Ligase (Adp-Forming) | ATP + H2CO3 + AIR => 5-phosphoribosyl-5-carboxyaminoimidazole + ADP + Phosphate + 2 H+ | cytosol | 6.3.4.18 | gvg:HMPREF0421_20882 | -
IMP 1,2-hydrolase (decyclizing) | FAICAR => H2O + IMP | cytosol | 2.1.2.3, 3.5.4.10 | gvh:HMPREF9231_0718 | -
IMP dehydrogenase | H2O + NAD + IMP <=> NADH + H+ + XMP | cytosol | 1.1.1.205 | gvg:HMPREF0421_20943 or gvh:HMPREF9231_0768 | -
Xanthosine 5'-Phosphate Phosphohydrolase | H2O + XMP => Phosphate + Xanthosine | cytosol | 3.1.3.5 | bih:BIP78_1623 | -
RXN0-363 | Xanthosine + H2O <=> XAN + D-Ribose | cytosol | 3.2.2.1, 3.2.2.8 | gva:HMPREF0424_1044 or bbv:HMPREF9228_1466 or gvg:HMPREF0421_21146 or gvh:HMPREF9231_1032 | -
Xmp:Pyrophosphate Phosphoribosyltransferase | PRPP + XAN => PPi + H+ + XMP | cytosol | 2.4.2.22, 2.4.2.8 | gvg:HMPREF0421_20441 or gvh:HMPREF9231_0433 | -
Gmp Synthetase | ATP + NH3 + XMP => PPi + AMP + 3 H+ + GMP | cytosol | 6.3.4.1, 6.3.5.2 | gvh:HMPREF9231_0973 | -
5'-AMP nucleotidase | H2O + GMP <=> Phosphate + Guanosine | cytosol | 3.1.3.5 | bih:BIP78_1623 | -
Guanosine ribohydrolase | Guanosine + H2O <=> Guanine + beta-D-Ribofuranose | cytosol | 3.2.2.1 | gva:HMPREF0424_1044 or bbv:HMPREF9228_1466 or gvg:HMPREF0421_21146 or gvh:HMPREF9231_1032 | -
Diphosphate 5-Phospho-Alpha-D-Ribosyltransferase | Guanine + PRPP => GMP + PPi + H+ | cytosol | 2.4.2.22, 2.4.2.7, 2.4.2.8 | gvg:HMPREF0421_20854 or gvg:HMPREF0421_20441 or syf:Synpcc7942_2454 or gvh:HMPREF9231_0433 or mby:MSBRM_2908 | -
Guanylate Kinase | ATP + H+ + GMP <=> ADP + GDP | cytosol | 2.7.4.8 | gvg:HMPREF0421_20760 | -
Inosinase | Inosine + H2O <=> HYXN + beta-D-Ribofuranose | cytosol | 3.2.2.1, 3.2.2.2 | gva:HMPREF0424_1044 or bbv:HMPREF9228_1466 or gvg:HMPREF0421_21146 or gvh:HMPREF9231_1032 | -
Hypoxanthine Phosphoribosyltransferase | PRPP + HYXN => IMP + PPi + H+ | cytosol | 2.4.2.8 | gvg:HMPREF0421_20441 | -
5'-AMP nucleotidase | H2O + IMP <=> Phosphate + Inosine | cytosol | 3.1.3.5, 3.1.3.99 | bih:BIP78_1623 | -
ADENYLOSUCCINATE-SYNTHASE-RXN | GTP + L-Aspartate + IMP => Adenylosuccinate + Phosphate + GDP + 2 H+ | cytosol | 6.3.4.4 | gvh:HMPREF9231_1337 | -
6-N-(1,2-dicarboxyethyl)AMP AMP-lyase | Adenylosuccinate <=> AMP + Fumarate | cytosol | 4.3.2.2 | gvg:HMPREF0421_20644 | -
6-N-(1,2-Dicarboxyethyl)Amp Amp-Lyase | SAICAR <=> Fumarate + AICAR | cytosol | 4.3.2.2 | gvg:HMPREF0421_20644 | -
N-Ribosyladenine Ribohydrolase | Adenosine + H2O <=> Adenine + beta-D-Ribofuranose | cytosol | 3.2.2.1, 3.2.2.7 | gva:HMPREF0424_1044 or bbv:HMPREF9228_1466 or gvg:HMPREF0421_21146 or gvh:HMPREF9231_1032 | -
ADENPRIBOSYLTRAN-RXN | PRPP + Adenine => PPi + AMP + H+ | cytosol | 2.4.2.7, 2.4.2.8 | gvg:HMPREF0421_20854 or gvg:HMPREF0421_20441 or syf:Synpcc7942_2454 or mby:MSBRM_2908 | -
Amp Phosphoribohydrolase | H2O + AMP <=> alpha-D-Ribose 5-phosphate + Adenine | cytosol | 3.2.2.4 | prag:EKN56_03970 | -
GMP synthase | H2O + ATP + L-Glutamine + XMP => PPi + AMP + L-Glutamate + 3 H+ + GMP | cytosol | 6.3.5.2 | gvh:HMPREF9231_0973 | -
Glutamine Ribosylpyrophosphate 5-Phosphate Amidotransferase | H2O + L-Glutamine + PRPP => 5-Phosphoribosylamine + PPi + L-Glutamate + H+ | cytosol | 2.4.2.14 | gvg:HMPREF0421_20875 | -
Phosphoribosylglycinamide Synthetase | ATP + Glycine + 5-Phosphoribosylamine => ADP + Phosphate + H+ + GAR | cytosol | 6.3.4.13 | gvg:HMPREF0421_20877 | -
Adenylate Cyclase, Nucleus | ATP => cAMP + PPi + H+ | cytosol | 4.6.1.1 | aba:Acid345_2395 or lfs:HFV01_24045 or ter:Tery_3412 or arp:NIES39_A07050 | -
Guanylate Cyclase, Nucleus | GTP => cGMP + PPi + H+ | cytosol | 4.6.1.1, 4.6.1.2 | aba:Acid345_2395 or lfs:HFV01_24045 or ter:Tery_3412 or arp:NIES39_A07050 | -
2'-Deoxyguanosine 5'-diphosphate:oxidized-thioredoxin | GDP + trdrd <=> dGDP + H2O + trdox | cytosol | 1.17.4.1 | gva:HMPREF0424_0176 or jpo:G7058_09485 or mev:Metev_0772 or gvh:HMPREF9231_0189 | -
Dgmp Phosphotransferase | ATP + H+ + dGMP <=> ADP + dGDP | cytosol | 2.7.4.12, 2.7.4.8 | gvg:HMPREF0421_20760 | -
dATP:pyruvate O2-phosphotransferase | Phosphoenolpyruvate + H+ + dGDP <=> Pyruvate + dGTP | cytosol | 2.7.1.40 | gvg:HMPREF0421_20976 | -
GTP:pyruvate 2-O-phosphotransferase | GDP + Phosphoenolpyruvate + H+ <=> Pyruvate + GTP | cytosol | 2.7.1.40 | gvg:HMPREF0421_20976 | -
dATP:pyruvate 2-O-phosphotransferase | Phosphoenolpyruvate + H+ + dADP <=> dATP + Pyruvate | cytosol | 2.7.1.40 | gvg:HMPREF0421_20976 | -
dGTP triphosphohydrolase | dGTP + H2O <=> Deoxyguanosine + Triphosphate + H+ | cytosol | 3.1.5.1 | gvg:HMPREF0421_20910 | -
2'-Deoxyguanosine 5'-triphosphate diphosphohydrolase | H2O + dGTP => dGMP + PPi + 2 H+ | cytosol | 3.6.1.-, 3.6.1.19 | gvh:HMPREF9231_1158 or cst:CLOST_0588 | -
2'-Deoxyguanosine 5'-monophosphate phosphohydrolase | H2O + dGMP => Phosphate + Deoxyguanosine | cytosol | 3.1.3.5 | bih:BIP78_1623 | -
2'-Deoxyadenosine 5'-diphosphate:oxidized-thioredoxin | ADP + trdrd <=> dADP + H2O + trdox | cytosol | 1.17.4.1 | gva:HMPREF0424_0176 or jpo:G7058_09485 or mev:Metev_0772 or gvh:HMPREF9231_0189 | -
Atp:Damp Phosphotransferase | dAMP + ATP + H+ <=> ADP + dADP | cytosol | 2.7.4.11, 2.7.4.3 | gvg:HMPREF0421_21262 | -
APS:ATP adenylyltransferase | APS + ATP => AppppA + Sulfate + H+ | cytosol | 2.7.7.53 | satk:SA2016_0839 | -
P1,P4-Bis(5'-Adenosyl)-Tetraphosphate Adenylohydrolase | H2O + AppppA <=> ATP + AMP + H+ | cytosol | 3.6.1.17, 3.6.1.61 | pas:Pars_2202 | -
ADP:ATP adenylyltransferase | ATP + ADP => Phosphate + H+ + AppppA | cytosol | 2.7.7.53 | satk:SA2016_0839 | -
3.6.4.9-RXN | H2O + ATP => ADP + Phosphate + H+ | cytosol | 3.6.1.15, 3.6.1.3, 3.6.1.5 | sta:STHERM_c14920 or cki:Calkr_2296 or cmq:B840_02390 | -
Gtp Diphosphokinase | ATP + GTP <=> Guanosine 5'-triphosphate,3'-diphosphate + AMP + 2 H+ | cytosol | 2.7.6.5 | gvh:HMPREF9231_0928 or gvg:HMPREF0421_21112 | -
Guanosine-5'-Triphosphate,3'-Diphosphate Pyrophosphatase | H2O + Guanosine 5'-triphosphate,3'-diphosphate => Phosphate + H+ + Guanosine 3',5'-bis(diphosphate) | cytosol | 3.6.1.11, 3.6.1.40 | gvg:HMPREF0421_20721 | -
Guanosine-3',5'-bis(diphosphate) 3'-pyrophosphohydrolase | Guanosine 3',5'-bis(diphosphate) + H2O => PPi + GDP | cytosol | 3.1.7.2 | gvh:HMPREF9231_0928 | -
P1,P4-Bis(5'-nucleosyl)-tetraphosphate nucleotidohydrolase | XppppX + H2O => XMP + XTP + H+ | cytosol | 3.6.1.17 | pas:Pars_2202 | -
XTP pyrophosphohydrolase | XTP + H2O => PPi + 2 H+ + XMP | cytosol | 3.6.1.-, 3.6.1.19, 3.6.1.66 | gvh:HMPREF9231_1158 or cst:CLOST_0588 | -
Bis(5'-Nucleosyl)-Tetraphosphatase (Asymmetrical) | GppppG + H2O => GTP + H+ + GMP | cytosol | 3.6.1.17 | pas:Pars_2202 | -
5-carboxyamino-1-(5-phospho-D-ribosyl)imidazole carboxymutase | 5'-Phosphoribosyl-4-carboxy-5-aminoimidazole => 5-phosphoribosyl-5-carboxyaminoimidazole + H+ | cytosol | 5.4.99.18 | gvg:HMPREF0421_20883 | -
Sulfate Adenylyltransferase | PPi + APS => ATP + Sulfate | cytosol | 2.7.7.4 | gak:X907_0578 or abq:ABAZ39_06030 or rpe:RPE_1761 or azt:TSH58p_03810 or pmob:HG718_01310 | -
Adenylylsulfate Kinase | ATP + APS <=> 3-phosphoadenylylsulfate + ADP + H+ | cytosol | 2.7.1.25 | gak:X907_0578 or abq:ABAZ39_06030 or rpe:RPE_1761 or azt:TSH58p_03810 or pmob:HG718_01310 | -
Adenylokinase | ATP + AMP + H+ <=> 2 ADP | cytosol | 2.7.4.3 | gvg:HMPREF0421_21262 | -
2'-Deoxyinosine-5'-triphosphate pyrophosphohydrolase | dITP + H2O => dIMP + PPi + 2 H+ | cytosol | 3.6.1.-, 3.6.1.19 | gvh:HMPREF9231_1158 or cst:CLOST_0588 | -
GTP diphosphohydrolase (diphosphate-forming) | H2O + GTP => PPi + 2 H+ + GMP | cytosol | 3.6.1.19, 3.6.1.8 | gvh:HMPREF9231_1158 or cst:CLOST_0588 | -
Inosine 5'-triphosphate pyrophosphohydrolase | ITP + H2O => PPi + 2 H+ + IMP | cytosol | 3.6.1.-, 3.6.1.19, 3.6.1.8 | gvh:HMPREF9231_1158 or cst:CLOST_0588 | -
5'-Nucleotidase | H2O + AMP => Phosphate + Adenosine | cytosol | 3.1.3.5 | bih:BIP78_1623 | -
2'-Deoxyadenosine 5'-monophosphate phosphohydrolase | H2O + dAMP => Deoxyadenosine + Phosphate | cytosol | 3.1.3.5 | bih:BIP78_1623 | -
Adp-Ribose Pyrophosphatase | ADPribose + H2O => AMP + 2 H+ + ribose-5-phosphate | cytosol | 3.6.1.-, 3.6.1.13, 3.6.1.21 | abf:AMK58_07700 | -
Phosphoribosylaminoimidazole-Succinocarboxamide Synthetase | ATP + L-Aspartate + 5'-Phosphoribosyl-4-carboxy-5-aminoimidazole => ADP + Phosphate + 2 H+ + SAICAR | cytosol | 6.3.2.6 | gvh:HMPREF9231_0695 | -

Genes: gvg:HMPREF0421_20854, gvg:HMPREF0421_20441, syf:Synpcc7942_2454, mby:MSBRM_2908, gvh:HMPREF9231_0433, gvg:HMPREF0421_20875, aba:Acid345_2395, lfs:HFV01_24045, ter:Tery_3412, arp:NIES39_A07050, gvg:HMPREF0421_20872, gva:HMPREF0424_1044, bbv:HMPREF9228_1466, gvg:HMPREF0421_21146, gvh:HMPREF9231_1032, gva:HMPREF0424_0176, jpo:G7058_09485, mev:Metev_0772, gvh:HMPREF9231_0189, satk:SA2016_0839, sta:STHERM_c14920, cki:Calkr_2296, cmq:B840_02390, gvh:HMPREF9231_0928, gvg:HMPREF0421_21112, gvg:HMPREF0421_20910, pas:Pars_2202, gvg:HMPREF0421_20943, gvh:HMPREF9231_0768, gvg:HMPREF0421_20883, gak:X907_0578, abq:ABAZ39_06030, rpe:RPE_1761, azt:TSH58p_03810, pmob:HG718_01310, gvg:HMPREF0421_21262, gvh:HMPREF9231_1158, cst:CLOST_0588, bih:BIP78_1623, gvh:HMPREF9231_1337, gvg:HMPREF0421_20877, gvh:HMPREF9231_0718, gva:HMPREF0424_1033, erm:EYR00_11420, clt:CM240_2724, gvg:HMPREF0421_20644, gvg:HMPREF0421_20882, abf:AMK58_07700, gvg:HMPREF0421_20760, gvg:HMPREF0421_20976, gvh:HMPREF9231_0973, gvh:HMPREF9231_0695, gvh:HMPREF9231_0694, gvg:HMPREF0421_20721, prag:EKN56_03970